One subsystem of Path2Models BMID000000142678, a genome-scale metabolic model of Desulfovibrio hydrothermalis AM13 = DSM 14728: 2 reactions and 3 genes.
The model assigns no subsystems; reactions are grouped by the KEGG pathway of their KEGG reaction, so a group may be only a fragment of its pathway. Arrows are two-way because the pipeline did not curate directions.

1. primary_alcohol:NAD+ oxidoreductase, EC 1.1.1.1, 1.1.1.71
   H(+) + NADH(2-) + aldehyde <=> NAD(+) + a primary alcohol  (intracellular)
   Genes: DESAM_20447

2. Palmitate:CoA ligase (AMP-forming), EC 6.2.1.12, 6.2.1.3
   diphosphate(3-) + AMP + palmitoyl-CoA <=> palmitate + CoA + ATP  (intracellular)
   Genes: DESAM_20155 or DESAM_22144

Subsystem: Fatty acid degradation